Organism: Saccharomyces cerevisiae S288C
Source: YMDB

## Proteins
Probable 1-acyl-sn-glycerol-3-phosphate acyltransferase (SLC1, YDL052C, P33333); Glycerol-3-phosphate O-acyltransferase 1 (GPT1, YBL011W, P32784); Glycerol-3-phosphate O-acyltransferase 2 (GPT2, YKR067W, P36148); Lysophospholipid acyltransferase (ALE1, YOR175C, Q08548); CDP-diacylglycerol--glycerol-3-phosphate 3-phosphatidyltransferase (PGS1, YCL004W, P25578); Phosphatidate cytidylyltransferase (CDS1, YBR029C, P38221); Cardiolipin synthase (CRD1, YDL142C, Q07560); Lipase 5 (TGL5, YOR081C, Q12043); Lipase 4 (TGL4, YKR089C, P36165); Phosphatidylglycerophosphatase GEP4, mitochondrial (GEP4, YHR100C, P38812); Taz1p (N1NWI7); Cld1p (N1P9W4); Mitochondrial distribution and morphology protein 35 (MDM35, YKL053C-A, O60200); Mitochondrial distribution and morphology protein 10 (MDM10, YAL010C, P18409); Maintenance of mitochondrial morphology protein 1 (MMM1, YLL006W, P41800); Mitochondrial distribution and morphology protein 34 (MDM34, YGL219C, P53083); Phosphatidate cytidylyltransferase, mitochondrial (TAM41, YGR046W, P53230); Protein UPS1, mitochondrial (UPS1, YLR193C, Q05776); Lysophosphatidic acid:oleoyl-CoA acyltransferase 1 (LOA1, YPR139C, Q06508); Mitochondrial distribution and morphology protein 12 (MDM12, YOL009C, Q92328)

## Metabolites
Coenzyme A; Glycerol 3-phosphate; Pyrophosphate; LPA(16:0/0:0); Cytidine triphosphate; Palmityl-CoA; Dihydroxyacetone phosphate; Cytidine monophosphate; NADPH; NADP; hexadec-2-enoyl-CoA; palmitoyl-CoA; hydron; water; phosphate; PA(16:0/16:1(9Z)); CL(14:1(11Z)/16:0/16:1(9Z)/18:1(11Z)); 1-MLCL(0:0/16:0/16:0/16:0); 2-MLCL(16:0/16:0/16:0/0:0); CDP-DG(14:1(11Z)/16:0); CDP-DG(16:1(9Z)/18:1(11Z)); PA(14:1(11Z)/16:0); PGP(14:1(11Z)/16:0); PG(14:1(11Z)/16:0); Glycerone phosphate

## Reactions of these enzymes among the pathway's metabolites
1. PA(14:1(11Z)/16:0) + Hydrogen Ion + Cytidine triphosphate => Pyrophosphate + CDP-DG(14:1(11Z)/16:0); enzyme: Phosphatidate cytidylyltransferase (CDS1), Phosphatidate cytidylyltransferase, mitochondrial (TAM41)
2. CDP-DG(14:1(11Z)/16:0) + Glycerol 3-phosphate => PGP(14:1(11Z)/16:0) + Hydrogen Ion + Cytidine monophosphate; enzyme: CDP-diacylglycerol--glycerol-3-phosphate 3-phosphatidyltransferase (PGS1)
3. PGP(14:1(11Z)/16:0) + Water => Phosphate + PG(14:1(11Z)/16:0); enzyme: Phosphatidylglycerophosphatase GEP4, mitochondrial (GEP4)
4. PG(14:1(11Z)/16:0) + CDP-DG(16:1(9Z)/18:1(11Z)) => Cytidine monophosphate + Hydrogen Ion + CL(14:1(11Z)/16:0/16:1(9Z)/18:1(11Z)); enzyme: Cardiolipin synthase (CRD1)
5. CL(14:1(11Z)/16:0/16:1(9Z)/18:1(11Z)) => 1-MLCL(0:0/16:0/16:0/16:0); enzyme: Cld1p (N1P9W4)
6. 2-MLCL(16:0/16:0/16:0/0:0) => CL(14:1(11Z)/16:0/16:1(9Z)/18:1(11Z)); enzyme: Taz1p (N1NWI7)

Pathway: Cardiolipin Biosynthesis CL(14:1(11Z)/16:0/16:1(9Z)/18:1(11Z)) (PW010001)